blankName (saracardoso/Metabolic_Models): Pool reactions
Organism: Homo sapiens
25 reactions and 19 genes.

- 1-acylglycerol-VLDL pool + H2O -> glycerol + fatty acid-VLDL pool in the cytosol. MAR00010 (EC 3.1.1.23), encoded by MGLL or ABHD12 or ABHD6. Closed in the default model.
- 0.5 fatty acid-chylomicron pool + 0.5 fatty acid-VLDL pool -> fatty acid-uptake pool in the extracellular. MAR00011, no gene assigned. Closed in the default model.
- fatty acid-uptake pool -> 0.0001 (10Z)-heptadecenoic acid + 0.0001 (11Z,14Z)-eicosadienoic acid + 0.0001 (11Z,14Z,17Z)-eicosatrienoic acid + 0.0001 (13Z)-eicosenoic acid + 0.0001 (13Z)-octadecenoic acid + 0.0001 (13Z,16Z)-docosadienoic acid + 0.0001 (4Z,7Z,10Z,13Z,16Z)-DPA + 0.0001 (6Z,9Z)-octadecadienoic acid + 0.0001 (6Z,9Z,12Z,15Z,18Z)-TPA + 0.0001 (6Z,9Z,12Z,15Z,18Z,21Z)-THA + 0.0001 (7Z)-octadecenoic acid + 0.0001 (7Z)-tetradecenoic acid + 0.0001 (9E)-tetradecenoic acid + 0.0001 (9Z,12Z,15Z,18Z)-TTA + 0.0001 (9Z,12Z,15Z,18Z,21Z)-TPA + 0.0001 10,13,16,19-docosatetraenoic acid + 0.0001 10,13,16-docosatriynoic acid + 0.0001 12,15,18,21-tetracosatetraenoic acid + 0.0001 13,16,19-docosatrienoic acid + 0.0001 7-palmitoleic acid + 0.0001 8,11-eicosadienoic acid + 0.0001 9-eicosenoic acid + 0.0001 9-heptadecylenic acid + 0.0001 adrenic acid + 0.0082 arachidonate + 0.0001 behenic acid + 0.0001 cerotic acid + 0.0001 cis-cetoleic acid + 0.0001 cis-erucic acid + 0.0001 cis-gondoic acid + 0.0001 cis-vaccenic acid + 0.0041 DHA + 0.002 dihomo-gamma-linolenate + 0.0001 DPA + 0.0001 eicosanoate + 0.0001 elaidate + 0.001 EPA + 0.0001 gamma-linolenate + 0.0001 henicosanoic acid + 0.0001 lauric acid + 0.0001 lignocerate + 0.1535 linoleate + 0.0092 linolenate + 0.0001 margaric acid + 0.0001 mead acid + 0.0338 myristic acid + 0.0001 nervonic acid + 0.0001 nonadecylic acid + 0.3837 oleate + 0.0001 omega-3-arachidonic acid + 0.3015 palmitate + 0.0522 palmitolate + 0.0001 pentadecylic acid + 0.0001 physeteric acid + 0.046 stearate + 0.0001 stearidonic acid + 0.0001 tricosanoic acid + 0.0001 tridecylic acid + 0.0001 ximenic acid in the extracellular. MAR00012, no gene assigned. Closed in the default model.
- HDL -> 20 cholesterol + 160 cholesterol-ester pool + HDL remnant in the extracellular. MAR00013 (EC 3.1.1.34), encoded by LPL. Closed in the default model.
- LDL -> 680 cholesterol + 1515 cholesterol-ester pool + LDL remnant in the extracellular. MAR00014 (EC 3.1.1.34), encoded by LPL. Closed in the default model.
- 2 bile-PC pool + PC-LD pool + PE-LD pool -> phospholipids extracellular pool in the extracellular. MAR00477, no gene assigned. Closed in the default model.
- 4(R)-hydroxy-dodec-(6Z)-enoate + CoA -> (2E)-dodecenoyl-CoA + H+ + O2 in the mitochondria. MAR01185, no gene assigned.
- 4(S)-hydroxy-dodec-(6Z)-enoate + CoA -> (2E)-dodecenoyl-CoA + H+ + O2 in the mitochondria. MAR01227, no gene assigned.
- HDL remnant -> 2 apoA1 + 30 H+ + 90 PC-LD pool + 25 PE-LD pool + 30 PS-LD pool + 75 SM pool in the lysosome. MAR05233, no gene assigned. Closed in the default model.
- 2 apoA1 + 20 cholesterol + 160 cholesterol-ester pool + 30 H+ + 90 PC-LD pool + 25 PE-LD pool + 30 PS-LD pool + 75 SM pool -> HDL in the endoplasmic reticulum. MAR05234, no gene assigned. Closed in the default model.
- LDL remnant -> 25 2-lysolecithin pool + apoB100 + 110 CDP-diacylglycerol-LD-PI pool + 220 H+ + 425 PC-LD pool + 30 PE-LD pool + 160 SM pool in the lysosome. MAR05238, no gene assigned.
- 25 2-lysolecithin pool + apoB100 + 110 CDP-diacylglycerol-LD-PI pool + 680 cholesterol + 1515 cholesterol-ester pool + 220 H+ + 425 PC-LD pool + 30 PE-LD pool + 160 SM pool -> LDL in the endoplasmic reticulum. MAR05239, no gene assigned. Closed in the default model.
- VLDL remnant -> 165 2-lysolecithin pool + apoB100 + 7 apoE + 500 cholesterol + 1645 cholesterol-ester pool + H+ + 2165 PC-LD pool + 185 PE-LD pool + PI pool + 755 SM pool in the lysosome. MAR05243, no gene assigned.
- cholesterol-ester pool <-> 0.0004 cholesterol-ester-10,13,16,19-docosa + 0.0004 cholesterol-ester-10,13,16-docosa + 0.0004 cholesterol-ester-10-hepta + 0.0004 cholesterol-ester-11,14,17-eico + 0.0004 cholesterol-ester-11,14-eicosa + 0.0004 cholesterol-ester-11-docose + 0.0004 cholesterol-ester-11-eico + 0.0004 cholesterol-ester-12,15,18,21-tetracosa + 0.0004 cholesterol-ester-13,16,19-doco + 0.0004 cholesterol-ester-13,16-docosa + 0.0004 cholesterol-ester-13-docose + 0.0004 cholesterol-ester-13-eicose + 0.0004 cholesterol-ester-13-octade + 0.0004 cholesterol-ester-15-tetra + 0.0278 cholesterol-ester-4,7,10,13,16,19-doco + 0.0038 cholesterol-ester-4,7,10,13,16-docosa + 0.0116 cholesterol-ester-5,8,11,14,17-eico + 0.0004 cholesterol-ester-5,8,11-eico + 0.0004 cholesterol-ester-5-tetra + 0.0004 cholesterol-ester-6,9,12,15,18,21-tetra + 0.0004 cholesterol-ester-6,9,12,15,18-tetraco + 0.0025 cholesterol-ester-6,9,12,15-octa + 0.0004 cholesterol-ester-6,9-octa + 0.0059 cholesterol-ester-7,10,13,16,19-docosa + 0.0014 cholesterol-ester-7,10,13,16-docosa + 0.0004 cholesterol-ester-7-hexa + 0.0004 cholesterol-ester-7-octade + 0.0004 cholesterol-ester-7-tetrade + 0.0115 cholesterol-ester-8,11,14,17-eico + 0.0004 cholesterol-ester-8,11-eico + 0.0004 cholesterol-ester-9,12,15,18,21-tetra + 0.0004 cholesterol-ester-9,12,15,18-tetraco + 0.0004 cholesterol-ester-9-eicose + 0.0004 cholesterol-ester-9-heptade + 0.0004 cholesterol-ester-9-octa + 0.0004 cholesterol-ester-9-tetrade + 0.1083 cholesterol-ester-arach + 0.025 cholesterol-ester-cis-vac + 0.0215 cholesterol-ester-dihomo-gamma + 0.0004 cholesterol-ester-docosa + 0.0004 cholesterol-ester-eico + 0.0029 cholesterol-ester-gamma-lin + 0.0004 cholesterol-ester-heneico + 0.0004 cholesterol-ester-hepta + 0.0004 cholesterol-ester-hexacosa + 0.0004 cholesterol-ester-hexecose + 0.0004 cholesterol-ester-laur + 0.1915 cholesterol-ester-lin + 0.0084 cholesterol-ester-linolen + 0.0133 cholesterol-ester-myrist + 0.0004 cholesterol-ester-nanode + 0.1545 cholesterol-ester-ol + 0.222 cholesterol-ester-palm + 0.0219 cholesterol-ester-palmn + 0.0004 cholesterol-ester-penta + 0.1498 cholesterol-ester-stea + 0.0004 cholesterol-ester-tetraco + 0.0004 cholesterol-ester-trico + 0.0004 cholesterol-ester-tridec in the lysosome. cholesterol-ester pool formation and breakdown, no gene assigned.
- 165 2-lysolecithin pool + apoB100 + 7 apoE + 500 cholesterol + 1645 cholesterol-ester pool + H+ + 2165 PC-LD pool + 185 PE-LD pool + PI pool + 755 SM pool + 10385 TAG-VLDL pool -> VLDL in the endoplasmic reticulum. MAR05244, no gene assigned. Closed in the default model.
- chylomicron remnant -> 2-lysolecithin pool + apoB48 + apoE + 2 cholesterol + 3 cholesterol-ester pool + 2 H+ + PC-LD pool + PE-LD pool + PI pool + PS-LD pool + SM pool + 90 TAG-chylomicron pool in the lysosome. MAR05247, no gene assigned.
- TAG-extraction -> 0.5 TAG-chylomicron pool + 0.5 TAG-VLDL pool in the extracellular. MAR09022, no gene assigned.
- 1-acylglycerol-3P pool <-> 0.0004 1-acylglycerol-3P-10,13,16,19-doco + 0.0004 1-acylglycerol-3P-10,13,16-docosa + 0.0004 1-acylglycerol-3P-10-heptade + 0.0004 1-acylglycerol-3P-11,14,17-eico + 0.0004 1-acylglycerol-3P-11,14-eicosa + 0.0004 1-acylglycerol-3P-11-docose + 0.0004 1-acylglycerol-3P-11-eico + 0.0004 1-acylglycerol-3P-12,15,18,21-tetra + 0.0004 1-acylglycerol-3P-13,16,19-doco + 0.0004 1-acylglycerol-3P-13,16-docosa + 0.0004 1-acylglycerol-3P-13-docose + 0.0004 1-acylglycerol-3P-13-eicose + 0.0004 1-acylglycerol-3P-13-octade + 0.0004 1-acylglycerol-3P-15-tetra + 0.0278 1-acylglycerol-3P-4,7,10,13,16,19-doco + 0.0038 1-acylglycerol-3P-4,7,10,13,16-docosa + 0.0116 1-acylglycerol-3P-5,8,11,14,17-eico + 0.0004 1-acylglycerol-3P-5,8,11-eico + 0.0004 1-acylglycerol-3P-5-tetrade + 0.0004 1-acylglycerol-3P-6,9,12,15,18,21-tetra + 0.0004 1-acylglycerol-3P-6,9,12,15,18-tetraco + 0.0025 1-acylglycerol-3P-6,9,12,15-octa + 0.0004 1-acylglycerol-3P-6,9-octa + 0.0059 1-acylglycerol-3P-7,10,13,16,19-docosa + 0.0014 1-acylglycerol-3P-7,10,13,16-docosa + 0.0004 1-acylglycerol-3P-7-hexade + 0.0004 1-acylglycerol-3P-7-octade + 0.0004 1-acylglycerol-3P-7-tetrade + 0.0115 1-acylglycerol-3P-8,11,14,17-eico + 0.0004 1-acylglycerol-3P-8,11-eico + 0.0004 1-acylglycerol-3P-9,12,15,18,21-tetra + 0.0004 1-acylglycerol-3P-9,12,15,18-tetraco + 0.0004 1-acylglycerol-3P-9-eicose + 0.0004 1-acylglycerol-3P-9-heptade + 0.0004 1-acylglycerol-3P-9-octade + 0.0004 1-acylglycerol-3P-9-tetrade + 0.1083 1-acylglycerol-3P-arach + 0.025 1-acylglycerol-3P-cis-vac + 0.0215 1-acylglycerol-3P-dihomo-gamma + 0.0004 1-acylglycerol-3P-docosa + 0.0004 1-acylglycerol-3P-eico + 0.0029 1-acylglycerol-3P-gamma-lin + 0.0004 1-acylglycerol-3P-heneico + 0.0004 1-acylglycerol-3P-heptade + 0.0004 1-acylglycerol-3P-hexacosa + 0.0004 1-acylglycerol-3P-hexecose + 0.0004 1-acylglycerol-3P-laur + 0.1915 1-acylglycerol-3P-lin + 0.0084 1-acylglycerol-3P-linolen + 0.0133 1-acylglycerol-3P-myrist + 0.0004 1-acylglycerol-3P-nanode + 0.1545 1-acylglycerol-3P-ol + 0.222 1-acylglycerol-3P-palm + 0.0219 1-acylglycerol-3P-palmn + 0.0004 1-acylglycerol-3P-pentade + 0.1498 1-acylglycerol-3P-stea + 0.0004 1-acylglycerol-3P-tetraco + 0.0004 1-acylglycerol-3P-trico + 0.0004 1-acylglycerol-3P-tridec in the cytosol. 1-acylglycerol-3-phosphate pool formation and breakdown, no gene assigned.
- 0.0001 1-acylglycerol-3P-10,13,16,19-doco + 0.0001 1-acylglycerol-3P-10,13,16-docosa + 0.0001 1-acylglycerol-3P-10-heptade + 0.0001 1-acylglycerol-3P-11,14,17-eico + 0.0001 1-acylglycerol-3P-11,14-eicosa + 0.0001 1-acylglycerol-3P-11-docose + 0.0001 1-acylglycerol-3P-11-eico + 0.0001 1-acylglycerol-3P-12,15,18,21-tetra + 0.0001 1-acylglycerol-3P-13,16,19-doco + 0.0001 1-acylglycerol-3P-13,16-docosa + 0.0001 1-acylglycerol-3P-13-docose + 0.0001 1-acylglycerol-3P-13-eicose + 0.0001 1-acylglycerol-3P-13-octade + 0.0001 1-acylglycerol-3P-15-tetra + 0.0081 1-acylglycerol-3P-4,7,10,13,16,19-doco + 0.0016 1-acylglycerol-3P-4,7,10,13,16-docosa + 0.0003 1-acylglycerol-3P-5,8,11,14,17-eico + 0.0001 1-acylglycerol-3P-5,8,11-eico + 0.0001 1-acylglycerol-3P-5-tetrade + 0.0001 1-acylglycerol-3P-6,9,12,15,18,21-tetra + 0.0001 1-acylglycerol-3P-6,9,12,15,18-tetraco + 0.0025 1-acylglycerol-3P-6,9,12,15-octa + 0.0001 1-acylglycerol-3P-6,9-octa + 0.0018 1-acylglycerol-3P-7,10,13,16,19-docosa + 0.0032 1-acylglycerol-3P-7,10,13,16-docosa + 0.0229 1-acylglycerol-3P-7-hexade + 0.0001 1-acylglycerol-3P-7-octade + 0.0001 1-acylglycerol-3P-7-tetrade + 0.0001 1-acylglycerol-3P-8,11,14,17-eico + 0.0001 1-acylglycerol-3P-8,11-eico + 0.0001 1-acylglycerol-3P-9,12,15,18,21-tetra + 0.0001 1-acylglycerol-3P-9,12,15,18-tetraco + 0.0001 1-acylglycerol-3P-9-eicose + 0.0001 1-acylglycerol-3P-9-heptade + 0.0001 1-acylglycerol-3P-9-octade + 0.0001 1-acylglycerol-3P-9-tetrade + 0.0521 1-acylglycerol-3P-arach + 0.0217 1-acylglycerol-3P-cis-vac + 0.0023 1-acylglycerol-3P-dihomo-gamma + 0.0001 1-acylglycerol-3P-docosa + 0.0001 1-acylglycerol-3P-eico + 0.003 1-acylglycerol-3P-gamma-lin + 0.0001 1-acylglycerol-3P-heneico + 0.0001 1-acylglycerol-3P-heptade + 0.0001 1-acylglycerol-3P-hexacosa + 0.0001 1-acylglycerol-3P-hexecose + 0.0001 1-acylglycerol-3P-laur + 0.281 1-acylglycerol-3P-lin + 0.0119 1-acylglycerol-3P-linolen + 0.0024 1-acylglycerol-3P-myrist + 0.0001 1-acylglycerol-3P-nanode + 0.4226 1-acylglycerol-3P-ol + 0.12 1-acylglycerol-3P-palm + 0.0001 1-acylglycerol-3P-palmn + 0.0001 1-acylglycerol-3P-pentade + 0.0384 1-acylglycerol-3P-stea + 0.0001 1-acylglycerol-3P-tetraco + 0.0001 1-acylglycerol-3P-trico + 0.0001 1-acylglycerol-3P-tridec -> 1-acylglycerol-3P-bile-PC pool in the cytosol. MAR00561, no gene assigned. PMID 3111757.
- acyl-CoA pool -> 0.0004 (10Z)-heptadecenoyl-CoA + 0.0004 (11Z)-docosenoyl-CoA + 0.0004 (11Z)-eicosenoyl-CoA + 0.0004 (11Z,14Z)-eicosadienoyl-CoA + 0.0004 (11Z,14Z,17Z)-eicosatrienoyl-CoA + 0.0004 (13Z)-docosenoyl-CoA + 0.0004 (13Z)-eicosenoyl-CoA + 0.0004 (13Z)-octadecenoyl-CoA + 0.0004 (13Z,16Z)-docosadienoyl-CoA + 0.0004 (15Z)-tetracosenoyl-CoA + 0.0038 (4Z,7Z,10Z,13Z,16Z)-docosapentaenoyl-CoA + 0.0278 (4Z,7Z,10Z,13Z,16Z,19Z)-docosahexaenoyl-CoA + 0.0004 (5Z,8Z,11Z)-eicosatrienoyl-CoA + 0.0116 (5Z,8Z,11Z,14Z,17Z)-eicosapentaenoyl-CoA + 0.0004 (6Z,9Z)-octadecadienoyl-CoA + 0.0025 (6Z,9Z,12Z,15Z)-octadecatetraenoyl-CoA + 0.0004 (6Z,9Z,12Z,15Z,18Z)-tetracosapentaenoyl-CoA + 0.0004 (6Z,9Z,12Z,15Z,18Z,21Z)-tetracosahexaenoyl-CoA + 0.0004 (7Z)-octadecenoyl-CoA + 0.0004 (7Z)-tetradecenoyl-CoA + 0.0014 (7Z,10Z,13Z,16Z)-docosatetraenoyl-CoA + 0.0059 (7Z,10Z,13Z,16Z,19Z)-docosapentaenoyl-CoA + 0.0004 (8Z,11Z)-eicosadienoyl-CoA + 0.0115 (8Z,11Z,14Z,17Z)-eicosatetraenoyl-CoA + 0.0004 (9E)-octadecenoyl-CoA + 0.0004 (9E)-tetradecenoyl-CoA + 0.0004 (9Z,12Z,15Z,18Z)-tetracosatetraenoyl-CoA + 0.0004 (9Z,12Z,15Z,18Z,21Z)-tetracosapentaenoyl-CoA + 0.0004 10,13,16,19-docosatetraenoyl-CoA + 0.0004 10,13,16-docosatrienoyl-CoA + 0.0004 12,15,18,21-tetracosatetraenoyl-CoA + 0.0004 13,16,19-docosatrienoyl-CoA + 0.0004 5-tetradecenoyl-CoA + 0.0004 7-hexadecenoyl-CoA + 0.0004 9-eicosenoyl-CoA + 0.0004 9-heptadecenoyl-CoA + 0.1083 arachidonyl-CoA + 0.025 cis-vaccenoyl-CoA + 0.0215 dihomo-gamma-linolenoyl-CoA + 0.0004 docosanoyl-CoA + 0.0004 eicosanoyl-CoA + 0.0029 gamma-linolenoyl-CoA + 0.0004 heneicosanoyl-CoA + 0.0004 heptadecanoyl-CoA + 0.0004 hexacosanoyl-CoA + 0.0004 hexacosenoyl-CoA + 0.0004 lauroyl-CoA + 0.0084 linolenoyl-CoA + 0.1915 linoleoyl-CoA + 0.0133 myristoyl-CoA + 0.0004 nonadecanoyl-CoA + 0.1545 oleoyl-CoA + 0.0219 palmitoleoyl-CoA + 0.222 palmitoyl-CoA + 0.0004 pentadecanoyl-CoA + 0.1498 stearoyl-CoA + 0.0004 tetracosanoyl-CoA + 0.0004 tricosanoyl-CoA + 0.0004 tridecanoyl-CoA in the cytosol. acyl-CoA pool formation and breakdown, no gene assigned. Closed in the default model.
- 0.0001 (10Z)-heptadecenoyl-CoA + 0.0001 (11Z)-docosenoyl-CoA + 0.0001 (11Z)-eicosenoyl-CoA + 0.0001 (11Z,14Z)-eicosadienoyl-CoA + 0.0001 (11Z,14Z,17Z)-eicosatrienoyl-CoA + 0.0001 (13Z)-docosenoyl-CoA + 0.0001 (13Z)-eicosenoyl-CoA + 0.0001 (13Z)-octadecenoyl-CoA + 0.0001 (13Z,16Z)-docosadienoyl-CoA + 0.0001 (15Z)-tetracosenoyl-CoA + 0.0016 (4Z,7Z,10Z,13Z,16Z)-docosapentaenoyl-CoA + 0.0081 (4Z,7Z,10Z,13Z,16Z,19Z)-docosahexaenoyl-CoA + 0.0001 (5Z,8Z,11Z)-eicosatrienoyl-CoA + 0.0003 (5Z,8Z,11Z,14Z,17Z)-eicosapentaenoyl-CoA + 0.0001 (6Z,9Z)-octadecadienoyl-CoA + 0.0025 (6Z,9Z,12Z,15Z)-octadecatetraenoyl-CoA + 0.0001 (6Z,9Z,12Z,15Z,18Z)-tetracosapentaenoyl-CoA + 0.0001 (6Z,9Z,12Z,15Z,18Z,21Z)-tetracosahexaenoyl-CoA + 0.0001 (7Z)-octadecenoyl-CoA + 0.0001 (7Z)-tetradecenoyl-CoA + 0.0032 (7Z,10Z,13Z,16Z)-docosatetraenoyl-CoA + 0.0018 (7Z,10Z,13Z,16Z,19Z)-docosapentaenoyl-CoA + 0.0001 (8Z,11Z)-eicosadienoyl-CoA + 0.0001 (8Z,11Z,14Z,17Z)-eicosatetraenoyl-CoA + 0.0001 (9E)-octadecenoyl-CoA + 0.0001 (9E)-tetradecenoyl-CoA + 0.0001 (9Z,12Z,15Z,18Z)-tetracosatetraenoyl-CoA + 0.0001 (9Z,12Z,15Z,18Z,21Z)-tetracosapentaenoyl-CoA + 0.0001 10,13,16,19-docosatetraenoyl-CoA + 0.0001 10,13,16-docosatrienoyl-CoA + 0.0001 12,15,18,21-tetracosatetraenoyl-CoA + 0.0001 13,16,19-docosatrienoyl-CoA + 0.0001 5-tetradecenoyl-CoA + 0.0229 7-hexadecenoyl-CoA + 0.0001 9-eicosenoyl-CoA + 0.0001 9-heptadecenoyl-CoA + 0.0521 arachidonyl-CoA + 0.0217 cis-vaccenoyl-CoA + 0.0023 dihomo-gamma-linolenoyl-CoA + 0.0001 docosanoyl-CoA + 0.0001 eicosanoyl-CoA + 0.003 gamma-linolenoyl-CoA + 0.0001 heneicosanoyl-CoA + 0.0001 heptadecanoyl-CoA + 0.0001 hexacosanoyl-CoA + 0.0001 hexacosenoyl-CoA + 0.0001 lauroyl-CoA + 0.0119 linolenoyl-CoA + 0.281 linoleoyl-CoA + 0.0024 myristoyl-CoA + 0.0001 nonadecanoyl-CoA + 0.4226 oleoyl-CoA + 0.0001 palmitoleoyl-CoA + 0.12 palmitoyl-CoA + 0.0001 pentadecanoyl-CoA + 0.0384 stearoyl-CoA + 0.0001 tetracosanoyl-CoA + 0.0001 tricosanoyl-CoA + 0.0001 tridecanoyl-CoA -> acyl-CoA-bile-PC pool in the cytosol. MAR00553, no gene assigned. PMID 3111757.
- cholesterol-ester pool <-> 0.0004 cholesterol-ester-10,13,16,19-docosa + 0.0004 cholesterol-ester-10,13,16-docosa + 0.0004 cholesterol-ester-10-hepta + 0.0004 cholesterol-ester-11,14,17-eico + 0.0004 cholesterol-ester-11,14-eicosa + 0.0004 cholesterol-ester-11-docose + 0.0004 cholesterol-ester-11-eico + 0.0004 cholesterol-ester-12,15,18,21-tetracosa + 0.0004 cholesterol-ester-13,16,19-doco + 0.0004 cholesterol-ester-13,16-docosa + 0.0004 cholesterol-ester-13-docose + 0.0004 cholesterol-ester-13-eicose + 0.0004 cholesterol-ester-13-octade + 0.0004 cholesterol-ester-15-tetra + 0.0278 cholesterol-ester-4,7,10,13,16,19-doco + 0.0038 cholesterol-ester-4,7,10,13,16-docosa + 0.0116 cholesterol-ester-5,8,11,14,17-eico + 0.0004 cholesterol-ester-5,8,11-eico + 0.0004 cholesterol-ester-5-tetra + 0.0004 cholesterol-ester-6,9,12,15,18,21-tetra + 0.0004 cholesterol-ester-6,9,12,15,18-tetraco + 0.0025 cholesterol-ester-6,9,12,15-octa + 0.0004 cholesterol-ester-6,9-octa + 0.0059 cholesterol-ester-7,10,13,16,19-docosa + 0.0014 cholesterol-ester-7,10,13,16-docosa + 0.0004 cholesterol-ester-7-hexa + 0.0004 cholesterol-ester-7-octade + 0.0004 cholesterol-ester-7-tetrade + 0.0115 cholesterol-ester-8,11,14,17-eico + 0.0004 cholesterol-ester-8,11-eico + 0.0004 cholesterol-ester-9,12,15,18,21-tetra + 0.0004 cholesterol-ester-9,12,15,18-tetraco + 0.0004 cholesterol-ester-9-eicose + 0.0004 cholesterol-ester-9-heptade + 0.0004 cholesterol-ester-9-octa + 0.0004 cholesterol-ester-9-tetrade + 0.1083 cholesterol-ester-arach + 0.025 cholesterol-ester-cis-vac + 0.0215 cholesterol-ester-dihomo-gamma + 0.0004 cholesterol-ester-docosa + 0.0004 cholesterol-ester-eico + 0.0029 cholesterol-ester-gamma-lin + 0.0004 cholesterol-ester-heneico + 0.0004 cholesterol-ester-hepta + 0.0004 cholesterol-ester-hexacosa + 0.0004 cholesterol-ester-hexecose + 0.0004 cholesterol-ester-laur + 0.1915 cholesterol-ester-lin + 0.0084 cholesterol-ester-linolen + 0.0133 cholesterol-ester-myrist + 0.0004 cholesterol-ester-nanode + 0.1545 cholesterol-ester-ol + 0.222 cholesterol-ester-palm + 0.0219 cholesterol-ester-palmn + 0.0004 cholesterol-ester-penta + 0.1498 cholesterol-ester-stea + 0.0004 cholesterol-ester-tetraco + 0.0004 cholesterol-ester-trico + 0.0004 cholesterol-ester-tridec in the endoplasmic reticulum. cholesterol-ester pool formation and breakdown, no gene assigned.
- 0.19 1,2-diacylglycerol-LD-TAG pool + 0.0014 1-acyl-PE pool + 0.0024 1-radyl-2-acyl-sn-glycero-3-phosphocholine + 0.0006 2-lysolecithin pool + 0.005 cholesterol + 0.34 cholesterol-ester pool + 0.0008 O-1-alk-1-enyl-2-acyl-sn-glycero-3-phosphoethanolamine + 0.0092 PC-LD pool + 0.0034 PE-LD pool + 0.0016 PI pool + 0.0002 PS-LD pool + 0.0004 SM pool + 0.44 TAG-LD pool + 0.005 fatty acid pool -> lipid droplet in the cytosol. MAR00031, encoded by PLIN3 or FITM1 or PLIN2 or PLIN1 or PLIN4 or BSCL2 or CIDEA or FITM2. Closed in the default model.
- lipid droplet -> 0.19 1,2-diacylglycerol-LD-TAG pool + 0.0014 1-acyl-PE pool + 0.0024 1-radyl-2-acyl-sn-glycero-3-phosphocholine + 0.0006 2-lysolecithin pool + 0.005 cholesterol + 0.34 cholesterol-ester pool + 0.0008 O-1-alk-1-enyl-2-acyl-sn-glycero-3-phosphoethanolamine + 0.0092 PC-LD pool + 0.0034 PE-LD pool + 0.0016 PI pool + 0.0002 PS-LD pool + 0.0004 SM pool + 0.44 TAG-LD pool + 0.005 fatty acid pool in the cytosol. MAR00032, encoded by PRKACA or PRKACB or PRKACG or FABP4 or PPP1CA or PPP1CC or PPP1CB. Closed in the default model.
- fatty acid pool <-> 0.0004 (10Z)-heptadecenoic acid + 0.0004 (11Z,14Z)-eicosadienoic acid + 0.0004 (11Z,14Z,17Z)-eicosatrienoic acid + 0.0004 (13Z)-eicosenoic acid + 0.0004 (13Z)-octadecenoic acid + 0.0004 (13Z,16Z)-docosadienoic acid + 0.0038 (4Z,7Z,10Z,13Z,16Z)-DPA + 0.0004 (6Z,9Z)-octadecadienoic acid + 0.0004 (6Z,9Z,12Z,15Z,18Z)-TPA + 0.0004 (6Z,9Z,12Z,15Z,18Z,21Z)-THA + 0.0004 (7Z)-octadecenoic acid + 0.0004 (7Z)-tetradecenoic acid + 0.0004 (9E)-tetradecenoic acid + 0.0004 (9Z,12Z,15Z,18Z)-TTA + 0.0004 (9Z,12Z,15Z,18Z,21Z)-TPA + 0.0004 10,13,16,19-docosatetraenoic acid + 0.0004 10,13,16-docosatriynoic acid + 0.0004 12,15,18,21-tetracosatetraenoic acid + 0.0004 13,16,19-docosatrienoic acid + 0.0004 7-palmitoleic acid + 0.0004 8,11-eicosadienoic acid + 0.0004 9-eicosenoic acid + 0.0004 9-heptadecylenic acid + 0.0014 adrenic acid + 0.1083 arachidonate + 0.0004 behenic acid + 0.0004 cerotic acid + 0.0004 cis-cetoleic acid + 0.0004 cis-erucic acid + 0.0004 cis-gondoic acid + 0.025 cis-vaccenic acid + 0.0278 DHA + 0.0215 dihomo-gamma-linolenate + 0.0059 DPA + 0.0004 eicosanoate + 0.0004 elaidate + 0.0116 EPA + 0.0029 gamma-linolenate + 0.0004 henicosanoic acid + 0.0004 lauric acid + 0.0004 lignocerate + 0.1915 linoleate + 0.0084 linolenate + 0.0004 margaric acid + 0.0004 mead acid + 0.0133 myristic acid + 0.0004 nervonic acid + 0.0004 nonadecylic acid + 0.1545 oleate + 0.0115 omega-3-arachidonic acid + 0.222 palmitate + 0.0219 palmitolate + 0.0004 pentadecylic acid + 0.0004 physeteric acid + 0.1498 stearate + 0.0025 stearidonic acid + 0.0004 tricosanoic acid + 0.0004 tridecylic acid + 0.0004 ximenic acid in the cytosol. Fatty acid pool formation and breakdown, no gene assigned.

Genes: MGLL, ABHD12, ABHD6, LPL, PLIN3, FITM1, PLIN2, PLIN1, PLIN4, BSCL2, CIDEA, FITM2, PRKACA, PRKACB, PRKACG, FABP4, PPP1CA, PPP1CC, PPP1CB